Phenylalanine, tyrosine and tryptophan biosynthesis in Streptococcus dysgalactiae subsp. equisimilis AC-2713
Subsystem of Path2Models BMID000000142589, a genome-scale metabolic model of Streptococcus dysgalactiae subsp. equisimilis AC-2713. It holds 12 reactions and 9 genes.
The model assigns no subsystems; reactions are grouped by the KEGG pathway of their KEGG reaction, so a group may be only a fragment of its pathway. Arrows are two-way because the pipeline did not curate directions.

- H2O + D-erythrose 4-phosphate(2-) + phosphoenolpyruvate <-> 7-phospho-2-dehydro-3-deoxy-D-arabino-heptonate + phosphate in the intracellular. Phosphoenolpyruvate:D-erythrose-4-phosphate C-(1-carboxyvinyl)transferase (phosphate hydrolysing, 2-carboxy-2-oxoethyl-forming) (EC 2.5.1.54, 4.1.2.15), encoded by SDSE_1721.
- (-)-3-dehydroquinate + phosphate <-> 7-phospho-2-dehydro-3-deoxy-D-arabino-heptonate in the intracellular. 2-Dehydro-3-deoxy-D-arabino-heptonate 7-phosphate phosphate-lyase (cyclyzing) (EC 4.2.3.4, 4.6.1.3), encoded by SDSE_1722.
- H(+) + anthranilate + H2O + pyruvate <-> NH4(+) + chorismate(2-) in the intracellular. chorismate pyruvate-lyase (amino-accepting; anthranilate-forming) (EC 4.1.3.27), encoded by SDSE_0218.
- chorismate(2-) + phosphate <-> 5-O-(1-carboxylatovinyl)-3-phosphonatoshikimate in the intracellular. 5-O-(1-Carboxyvinyl)-3-phosphoshikimate phosphate-lyase (chorismate-forming) (EC 4.2.3.5), encoded by SDSE_0815.
- 3-phosphoshikimate + phosphoenolpyruvate <-> 5-O-(1-carboxylatovinyl)-3-phosphonatoshikimate + phosphate in the intracellular. Phosphoenolpyruvate:3-phosphoshikimate 5-O-(1-carboxyvinyl)-transferase (EC 2.5.1.19), encoded by SDSE_1431.
- H(+) + anthranilate + pyruvate + L-glutamate <-> chorismate(2-) + L-glutamine zwitterion in the intracellular. Chorismate pyruvate-lyase (amino-accepting) (EC 4.1.3.27), encoded by SDSE_0218.
- chorismate(2-) <-> prephenate in the intracellular. Chorismate pyruvatemutase (EC 5.4.99.5), encoded by SDSE_0735.
- H(+) + 3-phosphoshikimate + ADP <-> ATP + shikimate in the intracellular. ATP:shikimate 3-phosphotransferase (EC 2.7.1.71), encoded by SDSE_1430.
- H(+) + NADPH + 3-Dehydroshikimate <-> NADP(+) + shikimate in the intracellular. Shikimate:NADP+ 3-oxidoreductase (EC 1.1.1.25, 1.1.1.282), encoded by SDSE_1727.
- 3-Dehydroshikimate + pyrroloquinoline quinol(3-) <-> pyrroloquinoline quinone + shikimate in the intracellular. Shikimate:pyrroloquinoline-quinone 3-oxidoreductase (EC 1.1.5.8, 1.1.99.25), encoded by SDSE_1727.
- H(+) + NADH(2-) + 3-Dehydroshikimate <-> shikimate + NAD(+) in the intracellular. shikimate:NAD+ 3-oxidoreductase (EC 1.1.1.-, 1.1.1.25, 1.1.1.282), encoded by SDSE_1727.
- H2O + 3-Dehydroshikimate <-> (-)-3-dehydroquinate in the intracellular. 3-Dehydroquinate hydro-lyase (EC 4.2.1.10), encoded by SDSE_0814.

Genes: SDSE_1721, SDSE_0815, SDSE_0218, SDSE_0735, SDSE_1431, SDSE_1430, SDSE_1727, SDSE_0814, SDSE_1722